A KEGG organism pathway
Organism: Rhodobacteraceae bacterium SC52 (Prokaryotes > Bacteria > Alphaproteobacteria > unclassified Paracoccaceae)
The steps and any description are KEGG's general ones. This genome's genes are matched to them by orthology.
Only part of this genome's gene assignments is listed here. (part 2 of 3)

Reaction sequence 19 (genes listed for only part of it):
5) 2-Polyprenyl-6-hydroxyphenol <=> 2-Polyprenyl-6-methoxyphenol. 2-Polyprenyl-6-hydroxyphenol + S-Adenosyl-L-methionine <=> 2-Polyprenyl-6-methoxyphenol + S-Adenosyl-L-homocysteine (R08769, EC 2.1.1.222). Catalysed by 2-polyprenyl-6-hydroxyphenyl methylase / 3-demethylubiquinone-9 3-methyltransferase: ubiG (G5B39_01775).
6) 2-Polyprenyl-6-methoxyphenol <=> 2-Methoxy-6-all-trans-polyprenyl-1,4-benzoquinol. 2-Polyprenyl-6-methoxyphenol + Oxygen <=> 2-Methoxy-6-all-trans-polyprenyl-1,4-benzoquinol + H2O (R12658, EC 1.14.13.-). Catalysed by 2-octaprenyl-6-methoxyphenol hydroxylase: G5B39_03495.
7) 2-Methoxy-6-all-trans-polyprenyl-1,4-benzoquinol <=> 5-Methoxy-2-methyl-3-(all-trans-polyprenyl)benzene-1,4-diol. S-Adenosyl-L-methionine + 2-Methoxy-6-all-trans-polyprenyl-1,4-benzoquinol <=> S-Adenosyl-L-homocysteine + 5-Methoxy-2-methyl-3-(all-trans-polyprenyl)benzene-1,4-diol (R09737, EC 2.1.1.201). Catalysed by demethylmenaquinone methyltransferase / 2-methoxy-6-polyprenyl-1,4-benzoquinol methylase: ubiE (G5B39_02275).
8) 5-Methoxy-2-methyl-3-(all-trans-polyprenyl)benzene-1,4-diol <=> 3-Demethylubiquinol. Reaction R12067.
9) 3-Demethylubiquinol <=> Ubiquinol. S-Adenosyl-L-methionine + 3-Demethylubiquinol <=> S-Adenosyl-L-homocysteine + Ubiquinol (R12657, EC 2.1.1.64). Catalysed by 2-polyprenyl-6-hydroxyphenyl methylase / 3-demethylubiquinone-9 3-methyltransferase: ubiG.

Reaction sequence 20:
1) L-Valine <=> 3-Methyl-2-oxobutanoic acid. Reaction R01214 (G5B39_02705), as in step 5 of reaction sequence 1.
2) 3-Methyl-2-oxobutanoic acid <=> 2-Dehydropantoate. 5,10-Methylenetetrahydrofolate + 3-Methyl-2-oxobutanoic acid + H2O <=> Tetrahydrofolate + 2-Dehydropantoate (R01226, EC 2.1.2.11). Catalysed by 3-methyl-2-oxobutanoate hydroxymethyltransferase: panB (G5B39_05375).
3) 2-Dehydropantoate <=> (R)-Pantoate. (R)-Pantoate + NADP+ <=> 2-Dehydropantoate + NADPH + H+ (R02472, EC 1.1.1.169). Catalysed by 2-dehydropantoate 2-reductase: G5B39_09485, G5B39_15860.
4) New starting compound: L-Aspartate <=> beta-Alanine. L-Aspartate <=> beta-Alanine + CO2 (R00489, EC 4.1.1.15). Catalysed by glutamate decarboxylase: G5B39_15865.
5) (R)-Pantoate + beta-Alanine <=> Pantothenate. ATP + (R)-Pantoate + beta-Alanine <=> AMP + Diphosphate + Pantothenate (R02473, EC 6.3.2.1). Catalysed by pantoate--beta-alanine ligase: G5B39_05380.

Reaction sequence 21 (genes listed for only part of it):
1) L-Aspartate <=> 4-Phospho-L-aspartate. Reaction R00480 (G5B39_09450, G5B39_14765), as in step 1 of reaction sequence 15.
2) 4-Phospho-L-aspartate <=> L-Aspartate 4-semialdehyde. Reaction R02291 (G5B39_02150), as in step 2 of reaction sequence 15.
3) L-Aspartate 4-semialdehyde <=> L-Homoserine. L-Homoserine + NAD+ <=> L-Aspartate 4-semialdehyde + NADH + H+ (R01773, EC 1.1.1.3). Catalysed by homoserine dehydrogenase: G5B39_09740. Alternatively: L-Homoserine + NADP+ <=> L-Aspartate 4-semialdehyde + NADPH + H+ (R01775, EC 1.1.1.3). Catalysed by homoserine dehydrogenase: G5B39_09740.
4) L-Homoserine <=> O-Phospho-L-homoserine. Reaction R01771.
5) O-Phospho-L-homoserine <=> L-Threonine. O-Phospho-L-homoserine + H2O <=> L-Threonine + Orthophosphate (R01466, EC 4.2.3.1). Catalysed by threonine synthase: G5B39_00820.

Reaction sequence 22 (genes listed for only part of it):
1) Ammonia <=> L-Glutamine. ATP + L-Glutamate + Ammonia <=> ADP + Orthophosphate + L-Glutamine (R00253, EC 6.3.1.2). Catalysed by glutamine synthetase: glnA (G5B39_06950), G5B39_08540, G5B39_14155, glnT (G5B39_16775).
2) L-Glutamine <=> Carbamoyl phosphate. 2 ATP + L-Glutamine + HCO3- + H2O <=> 2 ADP + Orthophosphate + L-Glutamate + Carbamoyl phosphate (R00575, EC 6.3.5.5). Catalysed by carbamoyl-phosphate synthase large subunit: carB (G5B39_02665); carbamoyl-phosphate synthase small subunit: carA (G5B39_10955).
3) Carbamoyl phosphate <=> L-Citrulline. Carbamoyl phosphate + L-Ornithine <=> Orthophosphate + L-Citrulline (R01398, EC 2.1.3.3). Catalysed by ornithine carbamoyltransferase: argF (G5B39_00180).
4) L-Citrulline <=> N-(L-Arginino)succinate. ATP + L-Citrulline + L-Aspartate <=> AMP + Diphosphate + N-(L-Arginino)succinate (R01954, EC 6.3.4.5). Catalysed by argininosuccinate synthase: G5B39_01660.
5) N-(L-Arginino)succinate <=> L-Arginine. N-(L-Arginino)succinate <=> Fumarate + L-Arginine (R01086, EC 4.3.2.1). Catalysed by argininosuccinate lyase: argH (G5B39_00095).
6) L-Arginine <=> CO2 + Ammonia. Reaction R13308.

Reaction sequence 23 (genes listed for only part of it):
1) D-Glucose 1-phosphate <=> ADP-glucose. ATP + D-Glucose 1-phosphate <=> Diphosphate + ADP-glucose (R00948, EC 2.7.7.27). Catalysed by glucose-1-phosphate adenylyltransferase: glgC (G5B39_13415).
2) ADP-glucose <=> Amylose. ADP-glucose + Amylose <=> ADP + Amylose (R02421, EC 2.4.1.21). Catalysed by starch synthase: glgA (G5B39_13410).
3) Amylose <=> Starch (R02110, EC 2.4.1.18). Catalysed by 1,4-alpha-glucan branching enzyme: glgB (G5B39_13420).
4) Starch <=> Maltodextrin. Starch + n H2O <=> (n+1) Maltodextrin (R11261, EC 3.2.1.68). Catalysed by isoamylase: glgX (G5B39_13405).
5) Maltodextrin <=> 1-alpha-D-[(1->4)-alpha-D-Glucosyl](n-1)-alpha-D-glucopyranoside. Reaction R01824.
6) 1-alpha-D-[(1->4)-alpha-D-Glucosyl](n-1)-alpha-D-glucopyranoside <=> alpha,alpha-Trehalose. Reaction R11256.

Further reactions:
  Acetyl-CoA <=> Acetoacetyl-CoA. 2 Acetyl-CoA <=> CoA + Acetoacetyl-CoA (R00238, EC 2.3.1.9). Catalysed by acetyl-CoA C-acetyltransferase: G5B39_00375, G5B39_03550, G5B39_06890.
  2-Phosphoglycolate <=> Glycolate. 2-Phosphoglycolate + H2O <=> Glycolate + Orthophosphate (R01334, EC 3.1.3.18). Catalysed by phosphoglycolate phosphatase: G5B39_00635, gph (G5B39_05655), G5B39_08200.
  Glycolate + Oxygen <=> Glyoxylate + Hydrogen peroxide (R00475, EC 1.1.3.15). Catalysed by glycolate dehydrogenase FAD-linked subunit: G5B39_01430; glycolate dehydrogenase FAD-binding subunit: G5B39_01425; glycolate dehydrogenase iron-sulfur subunit: glcF (G5B39_01420).
  Glyoxylate + L-Glutamate <=> 2-Oxoglutarate + Glycine. Glycine + 2-Oxoglutarate <=> Glyoxylate + L-Glutamate (R00372, EC 2.6.1.44). Catalysed by alanine-glyoxylate transaminase / serine-glyoxylate transaminase / serine-pyruvate transaminase: G5B39_01275, G5B39_13625.
  Glycine <=> L-Serine. 5,10-Methylenetetrahydrofolate + Glycine + H2O <=> Tetrahydrofolate + L-Serine (R00945, EC 2.1.2.1). Catalysed by glycine hydroxymethyltransferase: G5B39_08365.
  L-Serine + Glyoxylate <=> Hydroxypyruvate + Glycine (R00588, EC 2.6.1.45). Catalysed by alanine-glyoxylate transaminase / serine-glyoxylate transaminase / serine-pyruvate transaminase: G5B39_01275, G5B39_13625.
  Hydroxypyruvate <=> D-Glycerate. D-Glycerate + NAD+ <=> Hydroxypyruvate + NADH + H+ (R01388, EC 1.1.1.26, 1.1.1.81). Catalysed by glyoxylate reductase: G5B39_05360; glyoxylate/hydroxypyruvate reductase: G5B39_11505.
  Hydroxypyruvate <=> D-Glycerate. D-Glycerate + NADP+ <=> Hydroxypyruvate + NADPH + H+ (R01392, EC 1.1.1.79, 1.1.1.81). Catalysed by glyoxylate/hydroxypyruvate reductase: G5B39_11505.
  Glycine <=> Ammonia. Glycine + Tetrahydrofolate + NAD+ <=> 5,10-Methylenetetrahydrofolate + Ammonia + CO2 + NADH + H+ (R01221, EC 1.4.1.27). Catalysed by glycine cleavage system P protein (glycine dehydrogenase): gcvP (G5B39_07045); dihydrolipoyl dehydrogenase: G5B39_05050, lpdA (G5B39_13480); glycine cleavage system T protein (aminomethyltransferase): gcvT (G5B39_07055); glycine cleavage system H protein: gcvH (G5B39_07050).
  Demethylmenaquinol <=> Menaquinol. Demethylmenaquinol + S-Adenosyl-L-methionine <=> Menaquinol + S-Adenosyl-L-homocysteine (R09736, EC 2.1.1.163). Catalysed by demethylmenaquinone methyltransferase / 2-methoxy-6-polyprenyl-1,4-benzoquinol methylase: ubiE.
  D-Fructose 6-phosphate <=> D-Mannose 6-phosphate. D-Mannose 6-phosphate <=> D-Fructose 6-phosphate (R00772, EC 5.3.1.8). Catalysed by mannose-1-phosphate guanylyltransferase / mannose-6-phosphate isomerase: G5B39_18425.
  D-Mannose 6-phosphate <=> D-Mannose 1-phosphate (R01818, EC 5.4.2.8). Catalysed by phosphomannomutase: G5B39_18320.
  D-Mannose 1-phosphate <=> GDP-mannose. GTP + D-Mannose 1-phosphate <=> Diphosphate + GDP-mannose (R00885, EC 2.7.7.13). Catalysed by mannose-1-phosphate guanylyltransferase / mannose-6-phosphate isomerase: G5B39_18425.
  L-Galactose <=> L-Galactono-1,4-lactone. L-Galactose + NAD+ <=> L-Galactono-1,4-lactone + NADH + H+ (R07675, EC 1.1.1.122). Catalysed by D-threo-aldose 1-dehydrogenase: G5B39_15360.
  Glycine <=> 5-Aminolevulinate. Succinyl-CoA + Glycine <=> 5-Aminolevulinate + CoA + CO2 (R00830, EC 2.3.1.37). Catalysed by 5-aminolevulinate synthase: hemA (G5B39_09040).
  Anthraniloyl-CoA <=> 2-Methylquinolin-4-ol. Anthraniloyl-CoA + 2 Malonyl-CoA <=> 2-Methylquinolin-4-ol + 3 CO2 + 3 CoA (R12049, EC 2.3.1.-). Catalysed by acyl carrier protein: G5B39_10420, G5B39_18520.
  Indoleglycerol phosphate <=> Indole. Indoleglycerol phosphate <=> Indole + D-Glyceraldehyde 3-phosphate (R02340, EC 4.2.1.20). Catalysed by tryptophan synthase alpha chain: G5B39_12480; tryptophan synthase beta chain: trpB.
  L-Methionine <=> S-Adenosyl-L-methionine. Orthophosphate + Diphosphate + S-Adenosyl-L-methionine <=> ATP + L-Methionine + H2O (R00177, EC 2.5.1.6). Catalysed by S-adenosylmethionine synthetase: G5B39_07070.
  gamma-Carotene <=> 1'-Hydroxy-gamma-carotene. gamma-Carotene + H2O <=> 1'-Hydroxy-gamma-carotene (R07516, EC 4.2.1.131). Catalysed by carotenoid 1,2-hydratase: G5B39_11905.
  1'-Hydroxy-1',2'-dihydro-beta,psi-caroten-4'-one <=> Thiothece-474. 1'-Hydroxy-1',2'-dihydro-beta,psi-caroten-4'-one + S-Adenosyl-L-methionine <=> Thiothece-474 + S-Adenosyl-L-homocysteine (R12753, EC 2.1.1.210). Catalysed by demethylspheroidene O-methyltransferase: G5B39_11890.
  L-Arogenate <=> L-Phenylalanine. L-Arogenate <=> L-Phenylalanine + H2O + CO2 (R00691, EC 4.2.1.51). Catalysed by prephenate dehydratase: G5B39_12760.
  L-Glutamate + L-Cysteine => gamma-L-Glutamyl-L-cysteine. ATP + L-Glutamate + L-Cysteine <=> ADP + Orthophosphate + gamma-L-Glutamyl-L-cysteine (R00894, EC 6.3.2.2). Catalysed by glutamate---cysteine ligase: G5B39_04470.
  trans,trans-Farnesyl diphosphate <=> di-trans,poly-cis-Undecaprenyl diphosphate. trans,trans-Farnesyl diphosphate + 8 Isopentenyl diphosphate <=> di-trans,poly-cis-Undecaprenyl diphosphate + 8 Diphosphate (R06447, EC 2.5.1.31). Catalysed by undecaprenyl diphosphate synthase: uppS (G5B39_06185).
  trans,trans-Farnesyl diphosphate <=> all-trans-Octaprenyl diphosphate. trans,trans-Farnesyl diphosphate + 5 Isopentenyl diphosphate <=> all-trans-Octaprenyl diphosphate + 5 Diphosphate (R09248, EC 2.5.1.90). Catalysed by octaprenyl-diphosphate synthase: G5B39_06865.
  Acyl-carrier protein + Malonyl-CoA <=> Malonyl-[acyl-carrier protein]. Malonyl-CoA + Acyl-carrier protein <=> CoA + Malonyl-[acyl-carrier protein] (R01626, EC 2.3.1.39). Catalysed by [acyl-carrier-protein] S-malonyltransferase: fabD (G5B39_07320).
  Acetyl-CoA <=> Malonyl-CoA. ATP + Acetyl-CoA + HCO3- <=> ADP + Orthophosphate + Malonyl-CoA (R00742, EC 6.4.1.2). Catalysed by acetyl-CoA carboxylase, biotin carboxylase subunit: accC (G5B39_07580); acetyl-CoA carboxylase carboxyl transferase subunit alpha: G5B39_01165; acetyl-CoA carboxylase carboxyl transferase subunit beta: G5B39_02425; acetyl-CoA carboxylase biotin carboxyl carrier protein: accB (G5B39_07585).
  Acetaldehyde <=> Acetate. Acetaldehyde + NAD+ + H2O <=> Acetate + NADH + H+ (R00710, EC 1.2.1.3). Catalysed by aldehyde dehydrogenase (NAD+): G5B39_03195, G5B39_03575, G5B39_04095, G5B39_15305.
  Acetate <=> Acetyl-CoA. ATP + Acetate + CoA <=> AMP + Diphosphate + Acetyl-CoA (R00235, EC 6.2.1.1). Catalysed by acetyl-CoA synthetase: acs (G5B39_08740).
  cis-beta-D-Glucosyl-2-hydroxycinnamate <=> cis-2-Hydroxycinnamate. cis-beta-D-Glucosyl-2-hydroxycinnamate + H2O <=> cis-2-Hydroxycinnamate + D-Glucose (R04998, EC 3.2.1.21). Catalysed by beta-glucosidase: G5B39_09270.
  Malonyl-CoA <=> Dodecanoyl-[acyl-carrier protein]. Malonyl-CoA + Acetyl-CoA <=> Dodecanoyl-[acyl-carrier protein] (R11671). Catalysed by 3-oxoacyl-[acyl-carrier protein] reductase: fabG (G5B39_07325), G5B39_14915; enoyl-[acyl-carrier protein] reductase I: G5B39_05935, fabI (G5B39_12100), fabI (G5B39_17075); [acyl-carrier-protein] S-malonyltransferase: fabD.
  L-Aspartate <=> Oxaloacetate. L-Aspartate + 2-Oxoglutarate <=> Oxaloacetate + L-Glutamate (R00355, EC 2.6.1.1). Catalysed by aspartate aminotransferase: G5B39_08440.
  Oxaloacetate <=> Phosphoenolpyruvate. ATP + Oxaloacetate <=> ADP + Phosphoenolpyruvate + CO2 (R00341, EC 4.1.1.49). Catalysed by phosphoenolpyruvate carboxykinase (ATP): G5B39_04555.
  Pyruvate <=> Phosphoenolpyruvate. ATP + Pyruvate <=> ADP + Phosphoenolpyruvate (R00200, EC 2.7.1.40). Catalysed by pyruvate kinase: pyk (G5B39_01545).
  Pyruvate <=> Acetyl-CoA. Pyruvate + CoA + NAD+ <=> Acetyl-CoA + CO2 + NADH + H+ (R00209, EC 1.2.1.104). Catalysed by pyruvate dehydrogenase E1 component: aceE (G5B39_13470); dihydrolipoyl dehydrogenase: G5B39_05050, lpdA; pyruvate dehydrogenase E2 component (dihydrolipoyllysine-residue acetyltransferase): aceF (G5B39_13475).
  Sinapyl alcohol <=> Syringyl lignin (R03919, EC 1.11.1.21). Catalysed by catalase-peroxidase: katG (G5B39_00410).
  L-Tyrosine <=> 3-(4-Hydroxyphenyl)pyruvate. L-Tyrosine + 2-Oxoglutarate <=> 3-(4-Hydroxyphenyl)pyruvate + L-Glutamate (R00734, EC 2.6.1.1, 2.6.1.57, 2.6.1.9). Catalysed by aspartate aminotransferase: G5B39_08440; histidinol-phosphate aminotransferase: G5B39_00450, G5B39_01265; aromatic-amino-acid transaminase: G5B39_13910.
  Coniferyl alcohol <=> Guaiacyl lignin (R02596, EC 1.11.1.21). Catalysed by catalase-peroxidase: katG.
  4-Coumaryl alcohol <=> p-Hydroxyphenyl lignin (R04007, EC 1.11.1.21). Catalysed by catalase-peroxidase: katG.
  Geranylgeranyl diphosphate <=> Phytyl diphosphate. Geranylgeranyl diphosphate + 3 H+ + 3 NADPH <=> Phytyl diphosphate + 3 NADP+ (R02063, EC 1.3.1.83). Catalysed by geranylgeranyl diphosphate/geranylgeranyl-bacteriochlorophyllide a reductase: G5B39_09965.
  all-trans-Neurosporene <=> Chloroxanthin. all-trans-Neurosporene + H2O <=> Chloroxanthin (R07532, EC 4.2.1.131). Catalysed by carotenoid 1,2-hydratase: G5B39_11905.
  Chloroxanthin <=> 3,4-Dihydrospheroidene. Chloroxanthin + S-Adenosyl-L-methionine <=> 3,4-Dihydrospheroidene + S-Adenosyl-L-homocysteine (R07533, EC 2.1.1.210). Catalysed by demethylspheroidene O-methyltransferase: G5B39_11890.
  Chloroxanthin <=> Demethylspheroidene (R07534, EC 1.3.99.27). Catalysed by 1-hydroxycarotenoid 3,4-desaturase: crtI.
  Demethylspheroidene <=> Spheroidene. Demethylspheroidene + S-Adenosyl-L-methionine <=> Spheroidene + S-Adenosyl-L-homocysteine (R07535, EC 2.1.1.210). Catalysed by demethylspheroidene O-methyltransferase: G5B39_11890.
  Spheroidene <=> Hydroxyspheroidene. Spheroidene + H2O <=> Hydroxyspheroidene (R07536, EC 4.2.1.131). Catalysed by carotenoid 1,2-hydratase: G5B39_11905.
  Hydroxyspheroidene <=> Hydroxyspheroidenone. Hydroxyspheroidene + 2 Oxygen + 4 Reduced ferredoxin + 4 H+ <=> Hydroxyspheroidenone + 3 H2O + 4 Oxidized ferredoxin (R07538, EC 1.14.15.9). Catalysed by spheroidene monooxygenase: G5B39_11925.
  Spheroidene <=> Spheroidenone. Spheroidene + 2 Oxygen + 4 Reduced ferredoxin + 4 H+ <=> Spheroidenone + 3 H2O + 4 Oxidized ferredoxin (R07537, EC 1.14.15.9). Catalysed by spheroidene monooxygenase: G5B39_11925.
  Spheroidenone <=> Hydroxyspheroidenone. Spheroidenone + H2O <=> Hydroxyspheroidenone (R07539, EC 4.2.1.131). Catalysed by carotenoid 1,2-hydratase: G5B39_11905.
  Dimethylallyl diphosphate <=> tRNA containing 6-isopentenyladenosine. Dimethylallyl diphosphate + tRNA adenine <=> Diphosphate + tRNA containing 6-isopentenyladenosine (R01122, EC 2.5.1.75). Catalysed by tRNA dimethylallyltransferase: miaA (G5B39_06170).
  Dimethylallyl diphosphate <=> 1-Hydroxy-2-methyl-2-butenyl 4-diphosphate. Dimethylallyl diphosphate + 2 Oxidized ferredoxin + H2O <=> 1-Hydroxy-2-methyl-2-butenyl 4-diphosphate + 2 Reduced ferredoxin + 2 H+ (R08210, EC 1.17.7.4). Catalysed by 4-hydroxy-3-methylbut-2-en-1-yl diphosphate reductase: ispH.
  Menaquinone <=> Menaquinol. Menaquinone + H+ + NADH <=> Menaquinol + NAD+ (R02964, EC 1.6.5.2). Catalysed by NAD(P)H dehydrogenase (quinone): G5B39_00275, G5B39_00280.
  Isochorismate <=> Salicylate. Isochorismate <=> Salicylate + Pyruvate (R06602, EC 4.2.99.21). Catalysed by isochorismate pyruvate lyase: G5B39_00905.
  Phylloquinol <=> Phylloquinone. Phylloquinone + NADH + H+ <=> Phylloquinol + NAD+ (R03816, EC 1.6.5.2). Catalysed by NAD(P)H dehydrogenase (quinone): G5B39_00275, G5B39_00280.
  Diacetyl <=> (S)-Acetoin. Diacetyl + NADH + H+ <=> (S)-Acetoin + NAD+ (R09078, EC 1.1.1.304). Catalysed by meso-butanediol dehydrogenase / (S,S)-butanediol dehydrogenase / diacetyl reductase: G5B39_15970.
  L-Valine <=> 3-Methyl-2-oxobutanoic acid. L-Valine + H2O + NAD+ <=> 3-Methyl-2-oxobutanoic acid + Ammonia + NADH + H+ (R01434, EC 1.4.1.9). Catalysed by leucine dehydrogenase: G5B39_11370.
  L-Isoleucine <=> (S)-3-Methyl-2-oxopentanoic acid. L-Isoleucine + NAD+ + H2O <=> (S)-3-Methyl-2-oxopentanoic acid + Ammonia + NADH + H+ (R02196, EC 1.4.1.9). Catalysed by leucine dehydrogenase: G5B39_11370.
  2-Oxoglutarate <=> Succinyl-CoA. 2-Oxoglutarate + CoA + NAD+ <=> Succinyl-CoA + CO2 + NADH + H+ (R08549, EC 1.2.1.105). Catalysed by 2-oxoglutarate dehydrogenase E1 component: G5B39_05070; dihydrolipoyl dehydrogenase: G5B39_05050, lpdA; 2-oxoglutarate dehydrogenase E2 component (dihydrolipoamide succinyltransferase): odhB (G5B39_05065).
  L-Glutamate <=> 2-Oxoglutarate. 2 L-Glutamate + NADP+ <=> L-Glutamine + 2-Oxoglutarate + NADPH + H+ (R00114, EC 1.4.1.13). Catalysed by glutamate synthase (NADPH) large chain: gltB (G5B39_02735); glutamate synthase (NADPH) small chain: G5B39_02745.
  L-Glutamate <=> L-Glutamyl 5-phosphate. ATP + L-Glutamate <=> ADP + L-Glutamyl 5-phosphate (R00239, EC 2.7.2.11). Catalysed by glutamate 5-kinase: G5B39_10895.
  L-Glutamate <=> N-Acetyl-L-glutamate. Acetyl-CoA + L-Glutamate <=> CoA + N-Acetyl-L-glutamate (R00259, EC 2.3.1.1). Catalysed by glutamate N-acetyltransferase / amino-acid N-acetyltransferase: argJ (G5B39_01810).
  N-Acetyl-L-glutamate <=> N-Acetyl-L-glutamate 5-phosphate. ATP + N-Acetyl-L-glutamate <=> ADP + N-Acetyl-L-glutamate 5-phosphate (R02649, EC 2.7.2.8). Catalysed by acetylglutamate kinase: argB (G5B39_04920).
  L-Glutamate + L-Aspartate 4-semialdehyde <=> 2-Oxoglutarate + L-2,4-Diaminobutanoate (R06977, EC 2.6.1.76). Catalysed by diaminobutyrate-2-oxoglutarate transaminase: ectB (G5B39_14755).
  Uroporphyrinogen I <=> Coproporphyrinogen I. Uroporphyrinogen I <=> Coproporphyrinogen I + 4 CO2 (R04972, EC 4.1.1.37). Catalysed by uroporphyrinogen decarboxylase: G5B39_11230.
  Protoporphyrin <=> Magnesium protoporphyrin. ATP + Protoporphyrin + Magnesium cation + H2O <=> ADP + Orthophosphate + Magnesium protoporphyrin + 2 H+ (R03877, EC 6.6.1.1). Catalysed by magnesium chelatase subunit H: G5B39_10005; magnesium chelatase subunit D: G5B39_11935; magnesium chelatase subunit I: bchI (G5B39_11930).
  Magnesium protoporphyrin <=> Magnesium protoporphyrin monomethyl ester. S-Adenosyl-L-methionine + Magnesium protoporphyrin <=> S-Adenosyl-L-homocysteine + Magnesium protoporphyrin monomethyl ester (R04237, EC 2.1.1.11). Catalysed by magnesium-protoporphyrin O-methyltransferase: G5B39_10015.
  Magnesium protoporphyrin monomethyl ester <=> 13(1)-Hydroxy-magnesium-protoporphyrin IX 13-monomethyl ester. Magnesium protoporphyrin monomethyl ester + NADPH + H+ + Oxygen <=> 13(1)-Hydroxy-magnesium-protoporphyrin IX 13-monomethyl ester + NADP+ + H2O (R06265, EC 1.14.13.81). Catalysed by magnesium-protoporphyrin IX monomethyl ester (oxidative) cyclase: acsF (G5B39_10045).
  13(1)-Hydroxy-magnesium-protoporphyrin IX 13-monomethyl ester <=> 13(1)-Oxo-magnesium-protoporphyrin IX 13-monomethyl ester. 13(1)-Hydroxy-magnesium-protoporphyrin IX 13-monomethyl ester + NADPH + H+ + Oxygen <=> 13(1)-Oxo-magnesium-protoporphyrin IX 13-monomethyl ester + NADP+ + 2 H2O (R06266, EC 1.14.13.81). Catalysed by magnesium-protoporphyrin IX monomethyl ester (oxidative) cyclase: acsF.
  13(1)-Oxo-magnesium-protoporphyrin IX 13-monomethyl ester <=> Divinylprotochlorophyllide. 13(1)-Oxo-magnesium-protoporphyrin IX 13-monomethyl ester + NADPH + H+ + Oxygen <=> Divinylprotochlorophyllide + NADP+ + 2 H2O (R06267, EC 1.14.13.81). Catalysed by magnesium-protoporphyrin IX monomethyl ester (oxidative) cyclase: acsF.
  13(1)-Oxo-magnesium-protoporphyrin IX 13-monomethyl ester <=> Divinylprotochlorophyllide. 13(1)-Oxo-magnesium-protoporphyrin IX 13-monomethyl ester + S-Adenosyl-L-methionine <=> Divinylprotochlorophyllide + 5'-Deoxyadenosine + L-Methionine (R06270, EC 1.21.98.3). Catalysed by anaerobic magnesium-protoporphyrin IX monomethyl ester cyclase: bchE (G5B39_14450).
  13(1)-Hydroxy-magnesium-protoporphyrin IX 13-monomethyl ester <=> 13(1)-Oxo-magnesium-protoporphyrin IX 13-monomethyl ester. 13(1)-Hydroxy-magnesium-protoporphyrin IX 13-monomethyl ester + S-Adenosyl-L-methionine <=> 13(1)-Oxo-magnesium-protoporphyrin IX 13-monomethyl ester + 5'-Deoxyadenosine + L-Methionine (R06269, EC 1.21.98.3). Catalysed by anaerobic magnesium-protoporphyrin IX monomethyl ester cyclase: bchE.
  Magnesium protoporphyrin monomethyl ester <=> 13(1)-Hydroxy-magnesium-protoporphyrin IX 13-monomethyl ester. Magnesium protoporphyrin monomethyl ester + S-Adenosyl-L-methionine + H2O <=> 13(1)-Hydroxy-magnesium-protoporphyrin IX 13-monomethyl ester + 5'-Deoxyadenosine + L-Methionine (R06268, EC 1.21.98.3). Catalysed by anaerobic magnesium-protoporphyrin IX monomethyl ester cyclase: bchE.
  Heme <=> Heme O. Heme + H2O + trans,trans-Farnesyl diphosphate <=> Heme O + Diphosphate (R07411, EC 2.5.1.141). Catalysed by heme o synthase: G5B39_00845.
  Heme O <=> Heme A. Heme O + H2O + 2 Acceptor <=> Heme A + 2 Reduced acceptor (R07412, EC 1.17.99.9). Catalysed by heme a synthase: G5B39_10855.
  Heme <=> Biliverdin-IX-delta. Heme + 3 Reduced acceptor + 3 Oxygen <=> Biliverdin-IX-delta + CO + Fe2+ + 3 Acceptor + 3 H2O (R11816, EC 1.14.99.58). Catalysed by heme oxygenase (biliverdin-IX-beta and delta-forming): G5B39_06990.
  3-Phospho-D-glycerate <=> 3-Phospho-D-glyceroyl phosphate. ATP + 3-Phospho-D-glycerate <=> ADP + 3-Phospho-D-glyceroyl phosphate (R01512, EC 2.7.2.3). Catalysed by phosphoglycerate kinase: G5B39_06625.
  3-Phospho-D-glycerate <=> 3-Phosphonooxypyruvate. 3-Phospho-D-glycerate + NAD+ <=> 3-Phosphonooxypyruvate + NADH + H+ (R01513, EC 1.1.1.95). Catalysed by D-3-phosphoglycerate dehydrogenase / 2-oxoglutarate reductase: G5B39_02545.
  L-Serine <=> Pyruvate. L-Serine <=> Pyruvate + Ammonia (R00220, EC 4.3.1.17, 4.3.1.19). Catalysed by L-serine dehydratase: G5B39_00155; threonine dehydratase: ilvA (G5B39_01670), eutB (G5B39_06385), G5B39_06905.
  L-Serine <=> O-Phospho-L-serine. O-Phospho-L-serine + H2O <=> L-Serine + Orthophosphate (R00582, EC 3.1.3.3). Catalysed by phosphoserine phosphatase: serB (G5B39_03190).
  O-Phospho-L-serine <=> 3-Phosphonooxypyruvate. O-Phospho-L-serine + 2-Oxoglutarate <=> 3-Phosphonooxypyruvate + L-Glutamate (R04173, EC 2.6.1.52). Catalysed by phosphoserine aminotransferase: G5B39_02550, serC (G5B39_16045).
  L-Cystathionine <=> L-Homocysteine. L-Cystathionine + H2O <=> L-Homocysteine + Ammonia + Pyruvate (R01286, EC 4.4.1.13). Catalysed by cysteine-S-conjugate beta-lyase: G5B39_01120, G5B39_15875.
  L-Homocysteine <=> L-Methionine. 5-Methyltetrahydrofolate + L-Homocysteine <=> Tetrahydrofolate + L-Methionine (R00946, EC 2.1.1.13). Catalysed by 5-methyltetrahydrofolate--homocysteine methyltransferase: G5B39_07060, metH (G5B39_07065), G5B39_08075, bmt (G5B39_11750).
  2-(2'-Methylthio)ethylmalic acid <=> 3-(2'-Methylthio)ethylmalic acid (R08620, EC 4.2.1.170). Catalysed by 3-isopropylmalate/(R)-2-methylmalate dehydratase large subunit: leuC.
  2-Oxo-5-methylthiopentanoic acid <=> Homomethionine. 2-Oxo-5-methylthiopentanoic acid + L-Amino acid <=> Homomethionine + 2-Oxo acid (R08622, EC 2.6.1.-). Catalysed by branched-chain amino acid aminotransferase: G5B39_02705.
  D-Glycerate <=> 2-Phospho-D-glycerate. D-Glycerate + ATP <=> 2-Phospho-D-glycerate + ADP (R08572, EC 2.7.1.165). Catalysed by glycerate 2-kinase: G5B39_02765.
  2-Phospho-D-glycerate <=> Phosphoenolpyruvate. 2-Phospho-D-glycerate <=> Phosphoenolpyruvate + H2O (R00658, EC 4.2.1.11). Catalysed by enolase 1/2/3: eno (G5B39_05765).
  2-Phospho-D-glycerate <=> 3-Phospho-D-glycerate (R01518, EC 5.4.2.12). Catalysed by 2,3-bisphosphoglycerate-independent phosphoglycerate mutase: G5B39_02825.
  Ammonia <=> L-Glutamine. L-Glutamine + H2O <=> L-Glutamate + Ammonia (R00256, EC 3.5.1.2, 6.3.5.5). Catalysed by carbamoyl-phosphate synthase large subunit: carB; carbamoyl-phosphate synthase small subunit: carA; phosphoribosylformylglycinamidine synthase subunit PurQ / glutaminase: purQ (G5B39_11730).
  L-Proline <=> (S)-1-Pyrroline-5-carboxylate. L-Proline + NAD+ <=> (S)-1-Pyrroline-5-carboxylate + NADH + H+ (R01248, EC 1.5.1.2). Catalysed by pyrroline-5-carboxylate reductase: G5B39_02565, G5B39_13320.
  L-Proline <=> (S)-1-Pyrroline-5-carboxylate. L-Proline + NADP+ <=> (S)-1-Pyrroline-5-carboxylate + NADPH + H+ (R01251, EC 1.5.1.2). Catalysed by pyrroline-5-carboxylate reductase: G5B39_02565, G5B39_13320.
  L-Proline <=> (S)-1-Pyrroline-5-carboxylate. L-Proline + Quinone <=> (S)-1-Pyrroline-5-carboxylate + Hydroquinone (R01253, EC 1.5.5.2). Catalysed by RHH-type transcriptional regulator, proline utilization regulon repressor / proline dehydrogenase / delta 1-pyrroline-5-carboxylate dehydrogenase: putA (G5B39_14125).
  ATP + Glycerol <=> ADP + sn-Glycerol 3-phosphate (R00847, EC 2.7.1.30). Catalysed by glycerol kinase: glpK (G5B39_06030).
  Links D-Glyceraldehyde and D-Glycerate. D-Glyceraldehyde + NAD+ + H2O <=> D-Glycerate + NADH + H+ (R01752, EC 1.2.1.3). Catalysed by aldehyde dehydrogenase (NAD+): G5B39_03195, G5B39_03575, G5B39_04095, G5B39_15305.
  Links Triacylglycerol and 1,2-Diacyl-sn-glycerol. Triacylglycerol + H2O <=> 1,2-Diacyl-sn-glycerol + Fatty acid (R02250, EC 3.1.1.3). Catalysed by triacylglycerol lipase: G5B39_00060.
  CDP-diacylglycerol <=> Phosphatidylserine. CDP-diacylglycerol + L-Serine <=> CMP + Phosphatidylserine (R01800, EC 2.7.8.8). Catalysed by CDP-diacylglycerol---serine O-phosphatidyltransferase: pssA (G5B39_15915).
  Phosphatidylserine <=> Phosphatidylethanolamine. Phosphatidylserine <=> Phosphatidylethanolamine + CO2 (R02055, EC 4.1.1.65). Catalysed by phosphatidylserine decarboxylase: G5B39_15910.
  Phosphatidate <=> CDP-diacylglycerol. CTP + Phosphatidate <=> Diphosphate + CDP-diacylglycerol (R01799, EC 2.7.7.41). Catalysed by phosphatidate cytidylyltransferase: G5B39_06190.
  Phosphatidate <=> 1-Acyl-sn-glycerol 3-phosphate. Phosphatidate + CoA <=> 1-Acyl-sn-glycerol 3-phosphate + Acyl-CoA (R02241, EC 2.3.1.51). Catalysed by 1-acyl-sn-glycerol-3-phosphate acyltransferase: G5B39_01175.
  ADP <=> ATP. ATP + NDP <=> ADP + Nucleoside triphosphate (R00331, EC 2.7.4.6). Catalysed by nucleoside-diphosphate kinase: ndk (G5B39_05905).

This pathway is Biosynthesis of secondary metabolites - Rhodobacteraceae bacterium SC52.
KEGG pathway faq01110
